# Cardiolipin Biosynthesis CL(18:2(9Z,12Z)/20:2(11Z,14Z)/22:5(4Z,7Z,10Z,13Z,16Z)/22:5(7Z,10Z,13Z,16Z,19Z)) (SMP0658050)

Organism: Rattus norvegicus
Category: Metabolite Pathway / Metabolic

## Summary
Cardiolipin (CL) is an important component of the inner mitochondrial membrane where it constitutes about 20% of the total lipid composition. It is essential for the optimal function of numerous enzymes that are involved in mitochondrial energy metabolism (Wikipedia). Cardiolipin biosynthesis occurs mainly in the mitochondria, but there also exists an alternative synthesis route for CDP-diacylglycerol that takes place in the endoplasmic reticulum. This second route may supplement this pathway. All membrane-localized enzymes are coloured dark green in the image. First, dihydroxyacetone phosphate (or glycerone phosphate) from glycolysis is used by the cytosolic enzyme glycerol-3-phosphate dehydrogenase [NAD(+)] to synthesize sn-glycerol 3-phosphate. Second, the mitochondrial outer membrane enzyme glycerol-3-phosphate acyltransferase esterifies an acyl-group to the sn-1 position of sn-glycerol 3-phosphate to form 1-acyl-sn-glycerol 3-phosphate (lysophosphatidic acid or LPA). Third, the enzyme 1-acyl-sn-glycerol-3-phosphate acyltransferase converts LPA into phosphatidic acid (PA or 1,2-diacyl-sn-glycerol 3-phosphate) by esterifying an acyl-group to the sn-2 position of the glycerol backbone. PA is then transferred to the inner mitochondrial membrane to continue cardiolipin synthesis. Fourth, magnesium-dependent phosphatidate cytidylyltransferase catalyzes the conversion of PA into CDP-diacylglycerol. Fifth, CDP-diacylglycerol--glycerol-3-phosphate 3-phosphatidyltransferase synthesizes phosphatidylglycerophosphate (PGP). Sixth, phosphatidylglycerophosphatase and protein-tyrosine phosphatase dephosphorylates PGP to form phosphatidylglycerol (PG). Last, cardiolipin synthase catalyzes the synthesis of cardiolipin by transferring a phosphatidyl group from a second CDP-diacylglycerol to PG. It requires a divalent metal cation cofactor.

## References
PMID 15057822, PMID 22673903, PMID 15489334, PMID 15632090